One subsystem of filtered-Reactions.tbl (DriesClose/Validation-PaRMMoSaHN), a genome-scale metabolic model of an organism or community that the file does not name: 11 reactions and 2 genes.

1. Adenosine:phosphate alpha-D-ribosyltransferase, EC 2.4.2.1
   Phosphate + Adenosine ⇌ Adenine + Ribose 1-phosphate  (cytosol)
   Genes: HFBJIN_16220 or HFBJIN_21045

2. Deoxyadenosine:orthophosphate ribosyltransferase, EC 2.4.2.1
   Phosphate + Deoxyadenosine ⇌ Adenine + deoxyribose-1-phosphate  (cytosol)
   Genes: HFBJIN_16220 or HFBJIN_21045

3. Deoxyguanosine:orthophosphate ribosyltransferase, EC 2.4.2.1
   Phosphate + Deoxyguanosine ⇌ Guanine + deoxyribose-1-phosphate  (cytosol)
   Genes: HFBJIN_16220 or HFBJIN_21045

4. guanosine:phosphate alpha-D-ribosyltransferase, EC 2.4.2.1
   Phosphate + Guanosine ⇌ Ribose 1-phosphate + Guanine  (cytosol)
   Genes: HFBJIN_16220 or HFBJIN_21045

5. inosine:phosphate alpha-D-ribosyltransferase, EC 2.4.2.1
   Phosphate + Inosine ⇌ Ribose 1-phosphate + HYXN  (cytosol)
   Genes: HFBJIN_16220 or HFBJIN_21045

6. Deoxyinosine:orthophosphate ribosyltransferase, EC 2.4.2.1
   Phosphate + Deoxyinosine ⇌ HYXN + deoxyribose-1-phosphate  (cytosol)
   Genes: HFBJIN_16220 or HFBJIN_21045

7. deoxyuridine:orthophosphate 2-deoxy-D-ribosyltransferase, EC 2.4.2.1
   Phosphate + Deoxyuridine ⇌ Uracil + deoxyribose-1-phosphate  (cytosol)
   Genes: HFBJIN_16220 or HFBJIN_21045

8. purine-nucleoside:phosphate ribosyltransferase, EC 2.4.2.1
   Phosphate + Nebularine ⇌ Ribose 1-phosphate + Purine  (cytosol)
   Genes: HFBJIN_16220 or HFBJIN_21045

9. N-Ribosylnicotinamide:orthophosphate ribosyltransferase, EC 2.4.2.1
   Phosphate + N-Ribosylnicotinamide → H+ + Ribose 1-phosphate + Nicotinamide  (cytosol)
   Genes: HFBJIN_16220 or HFBJIN_21045

10. Nicotinate D-ribonucleoside:orthophosphate ribosyltransferase, EC 2.4.2.1
   Phosphate + Nicotinate D-ribonucleoside → H+ + Ribose 1-phosphate + Niacin  (cytosol)
   Genes: HFBJIN_16220 or HFBJIN_21045

11. Xanthosine:orthophosphate ribosyltransferase, EC 2.4.2.1
   Phosphate + Xanthosine → Ribose 1-phosphate + XAN  (cytosol)
   Genes: HFBJIN_16220 or HFBJIN_21045

Subsystem: inosine 5'-phosphate degradation